Path2Models BMID000000141413: Glycerophospholipid metabolism
Organism: Francisella tularensis subsp. tularensis TI0902
18 reactions and 15 genes.
The model assigns no subsystems; reactions are grouped by the KEGG pathway of their KEGG reaction, so a group may be only a fragment of its pathway. Arrows are two-way because the pipeline did not curate directions.

reaction | equation | compartment | EC | gene rule | PMID
CDP-diacylglycerol:L-serine 3-phosphatidyltransferase | H(+) + CMP + 3-sn-phosphatidyl-L-serine <=> a CDP-diacylglycerol + L-serine | intracellular | 2.7.8.8 | FTV_0789 | -
CDP-diacylglycerol:choline O-phosphatidyltransferase | H(+) + a 1,2-diacyl-sn-glycero-3-phosphocholine + CMP <=> a CDP-diacylglycerol + choline | intracellular | 2.7.8.24 | FTV_1491 | -
CTP:phosphatidate cytidyltransferase | H(+) + diphosphate(3-) + a CDP-diacylglycerol <=> H(+) + a 1,2-diacylglycerol-3-phosphate + CTP(3-) | intracellular | 2.7.7.41 | FTV_0296 | -
acyl-CoA:1-acyl-sn-glycerol-3-phosphate 2-O-acyltransferase | a 1,2-diacylglycerol-3-phosphate + CoA <=> 1-acyl-sn-glycerol 3-phosphate + acyl-CoA | intracellular | 2.3.1.51 | FTV_1678 or FTV_1679 | -
acyl-CoA:sn-glycerol-3-phosphate 1-O-acyltransferase | CoA + 1-acyl-sn-glycerol 3-phosphate <=> acyl-CoA + sn-glycerol 3-phosphate(2-) | intracellular | 2.3.1.15 | FTV_1073 or FTV_1312 | -
Phosphatidylglycerol cholinephosphohydrolase | H2O + sn-glycerol 3-phosphate(2-) <=> H(+) + 1,2-diacyl-sn-glycerol + sn-glycerol 3-phosphate(2-) | intracellular | 3.1.4.3 | FTV_0207 | -
Phosphatidylcholine cholinephosphohydrolase | H(+) + choline phosphate + 1,2-diacyl-sn-glycerol <=> a 1,2-diacyl-sn-glycero-3-phosphocholine + H2O | intracellular | 3.1.4.3 | FTV_0207 | -
Phosphatidylethanolamine ethanolaminephosphohydrolase | H2O + sn-glycero-3-phosphoethanolamine zwitterion <=> phosphoethanolamine + 1,2-diacyl-sn-glycerol | intracellular | 3.1.4.3 | FTV_0207 | -
sn-Glycero-3-phosphoethanolamine glycerophosphohydrolase | H2O + sn-glycero-3-phosphoethanolamine zwitterion <=> H(+) + ethanolamine + sn-glycerol 3-phosphate(2-) | intracellular | 3.1.4.2, 3.1.4.46 | FTV_0683 or FTV_1082 | -
L-1-phosphatidylethanolamine:L-serine phosphatidyltransferase | ethanolamine + 3-sn-phosphatidyl-L-serine <=> sn-glycero-3-phosphoethanolamine zwitterion + L-serine | intracellular | 2.7.8.29 | FTV_0355 | -
Phsophatidyl-L-serine carboxy-lyase | H(+) + 3-sn-phosphatidyl-L-serine <=> CO(2) + sn-glycero-3-phosphoethanolamine zwitterion | intracellular | 4.1.1.65 | FTV_0355 | -
sn-Glycerol-3-phosphate:NAD+ 2-oxidoreductase | H(+) + NADH(2-) + glycerone phosphate <=> sn-glycerol 3-phosphate(2-) + NAD(+) | intracellular | 1.1.1.261, 1.1.1.8, 1.1.1.94 | FTV_0826 | -
sn-Glycerol-3-phosphate:NADP+ 2-oxidoreductase | H(+) + NADPH + glycerone phosphate <=> NADP(+) + sn-glycerol 3-phosphate(2-) | intracellular | 1.1.1.261, 1.1.1.94 | FTV_0826 | -
sn-Glycerol-3-phosphate:(acceptor) 2-oxidoreductase | H(+) + sn-glycerol 3-phosphate(2-) + FAD <=> H(+) + FADH2 + glycerone phosphate | intracellular | 1.1.5.3, 1.1.99.5 | FTV_0123 | -
sn-Glycero-3-phosphocholine glycerophosphohydrolase | H2O + L-alpha-glycerophosphocholine <=> H(+) + sn-glycerol 3-phosphate(2-) + choline | intracellular | 3.1.4.2, 3.1.4.46 | FTV_0683 or FTV_1082 | -
CDP-diacylglycerol:sn-glycerol-3-phosphate 3-phosphatidyltransferase | H(+) + CMP + 3-(3-sn-phosphatidyl)-sn-glycerol 1-phosphate <=> a CDP-diacylglycerol + sn-glycerol 3-phosphate(2-) | intracellular | 2.7.8.5 | FTV_0298 | -
CDP-diacylglycerol:phosphatidylglycerol 3-phosphatidyltransferase | H(+) + CMP + a cardiolipin <=> a CDP-diacylglycerol + sn-glycerol 3-phosphate(2-) | intracellular | 2.7.8.-, 2.7.8.5 | FTV_0953 | -
R07390 | alditol + a cardiolipin <=> 2 sn-glycerol 3-phosphate(2-) | intracellular | 2.7.8.- | FTV_0953 | -

Genes: FTV_0789, FTV_1678, FTV_1679, FTV_1073, FTV_1312, FTV_1491, FTV_0207, FTV_0683, FTV_1082, FTV_0826, FTV_0123, FTV_0296, FTV_0355, FTV_0298, FTV_0953